Pathway: Exopolysaccharide biosynthesis - Aggregatibacter actinomycetemcomitans HK1651
KEGG pathway aah00543
Organism: Aggregatibacter actinomycetemcomitans HK1651 (Prokaryotes > Bacteria > other Gammaproteobacteria > Aggregatibacter)
Projected from a reference pathway through KEGG orthologs, so not all of it need apply to this organism.
Class: Metabolism > Glycan biosynthesis and metabolism

Genes
CF65_02423: hypothetical protein [K02851; EC 2.7.8.33, 2.7.8.35]
CF65_00492: hypothetical protein [K11936; EC 2.4.1.-]
CF65_01502: serine acetyltransferase, putative [K00640; EC 2.3.1.30]
